Cardiolipin Biosynthesis CL(14:0/i-16:0/19:0/23:0) (SMP0203634)

Organism: Homo sapiens
Category: Metabolic

Summary
Cardiolipin (CL) is an important component of the inner mitochondrial membrane where it constitutes about 20% of the total lipid composition. It is essential for the optimal function of numerous enzymes that are involved in mitochondrial energy metabolism (Wikipedia). Cardiolipin biosynthesis occurs mainly in the mitochondria, but there also exists an alternative synthesis route for CDP-diacylglycerol that takes place in the endoplasmic reticulum. This second route may supplement this pathway. All membrane-localized enzymes are coloured dark green in the image. First, dihydroxyacetone phosphate (or glycerone phosphate) from glycolysis is used by the cytosolic enzyme glycerol-3-phosphate dehydrogenase [NAD(+)] to synthesize sn-glycerol 3-phosphate. Second, the mitochondrial outer membrane enzyme glycerol-3-phosphate acyltransferase esterifies an acyl-group to the sn-1 position of sn-glycerol 3-phosphate to form 1-acyl-sn-glycerol 3-phosphate (lysophosphatidic acid or LPA). Third, the enzyme 1-acyl-sn-glycerol-3-phosphate acyltransferase converts LPA into phosphatidic acid (PA or 1,2-diacyl-sn-glycerol 3-phosphate) by esterifying an acyl-group to the sn-2 position of the glycerol backbone. PA is then transferred to the inner mitochondrial membrane to continue cardiolipin synthesis. Fourth, magnesium-dependent phosphatidate cytidylyltransferase catalyzes the conversion of PA into CDP-diacylglycerol. Fifth, CDP-diacylglycerol--glycerol-3-phosphate 3-phosphatidyltransferase synthesizes phosphatidylglycerophosphate (PGP). Sixth, phosphatidylglycerophosphatase and protein-tyrosine phosphatase dephosphorylates PGP to form phosphatidylglycerol (PG). Last, cardiolipin synthase catalyzes the synthesis of cardiolipin by transferring a phosphatidyl group from a second CDP-diacylglycerol to PG. It requires a divalent metal cation cofactor.

References
PMID 16678169, PMID 21173190, PMID 22409430, PMID 18238778, PMID 24549054, PMID 7772607, PMID 14702039, PMID 17974005